One subsystem of KBase model GCF_000063525.1, a genome-scale metabolic model of Synechococcus sp. RCC307: 6 reactions and 9 genes.
The model file names no subsystems; reactions are grouped by the subsystem or pathway that their identifiers have in BiGG, VMH, KEGG or MetaCyc, so a group may be only a fragment of its pathway.

1. Biotin synthase, EC 2.8.1.6
   S-Adenosyl-L-methionine + S + Dethiobiotin -> L-Methionine + H+ + BIOT + 5'-Deoxyadenosine  (cytosol)
   Genes: SYNRCC307_RS03815

2. 2C-methyl-D-erythritol 2,4 cyclodiphosphate dehydratase
   NADH + H+ + 2-C-methyl-D-erythritol2-4-cyclodiphosphate -> H2O + NAD + 1-Hydroxy-2-methyl-2-butenyl 4-diphosphate  (cytosol)
   Genes: SYNRCC307_RS06980

3. thiazole phosphate synthesis
   ATP + L-Tyrosine + L-Cysteine + 1-deoxy-D-xylulose5-phosphate -> H2O + CO2 + PPi + AMP + L-Alanine + 2 H+ + 4-Methyl-5--2-phosphoethyl-thiazole + 4-Hydroxy-benzylalcohol  (cytosol)
   Genes: SYNRCC307_RS02980 and SYNRCC307_RS08290 and SYNRCC307_RS05640 and SYNRCC307_RS09970 and SYNRCC307_RS00280 and SYNRCC307_RS10770

4. Cobalt-precorrin-2 C(20)-methyltransferase, EC 2.1.1.151
   S-Adenosyl-L-methionine + 2 H+ + Cobalt-precorrin 2 <-> S-Adenosyl-homocysteine + Cobalt-precorrin 3  (cytosol)
   Genes: SYNRCC307_RS02220

5. 4-amino-2-methyl-5-phosphomethylpyrimidine synthetase
   H2O + NAD + AIR -> NADH + 2 Formate + 4 H+ + 4-Amino-5-phosphomethyl-2-methylpyrimidine  (cytosol)

6. S-adenosylmethione:2-demethylmenaquinone methyltransferase
   S-Adenosyl-L-methionine + 2-Demethylmenaquinone 8 -> S-Adenosyl-homocysteine + H+ + Menaquinone 8  (cytosol)

Subsystem: Cofactor and Prosthetic Group Biosynthesis